Butanoate metabolism in Enterococcus casseliflavus
Subsystem of 37734.92 (emmamglass/PATHGENN), a genome-scale metabolic model of Enterococcus casseliflavus. It holds 5 reactions and 3 genes.
The model file names no subsystems; reactions are grouped by the subsystem or pathway that their identifiers have in BiGG, VMH, KEGG or MetaCyc, so a group may be only a fragment of its pathway.
The model names genes by KEGG entries, such as ega:AL523_06330. These are probably homologs, not this organism's own genes.

1. rxn02527, EC 1.1.1.-
   Butanal + NADH + H+ <=> n-Butanol + NAD  (cytosol)
   Genes: ega:AL523_06330

2. ENZRXN-201-RXN, EC 1.1.1.-
   NADPH + H+ + Butanal <=> NADP + n-Butanol  (cytosol)
   Genes: ega:AL523_06330

3. (S)-2-Hydroxy-2-Methyl-3-Oxobutanoate Carboxy-Lyase, EC 4.1.1.5
   H+ + (2S)-2-hydroxy-2-methyl-3-oxobutanoate => (-)-acetoin + CO2  (cytosol)
   Genes: ega:AL523_05970

4. butanal dehydrogenase, EC 1.2.1.10, 1.2.1.57, 1.2.1.87
   NAD + CoA + Butanal <=> Butyryl-CoA + NADH + H+  (cytosol)
   Genes: ecas:ECBG_01601

5. Acetoacetate:CoA ligase (AMP-forming), EC 6.2.1.16
   Acetoacetate + ATP + CoA => PPi + AMP + H+ + Acetoacetyl-CoA  (cytosol)

Genes: ega:AL523_06330, ega:AL523_05970, ecas:ECBG_01601